KBase model GCF_000020485.1: Alternate Carbon Metabolism
Organism: Halothermothrix orenii H 168
5 reactions and 3 genes.
The model file names no subsystems; reactions are grouped by the subsystem or pathway that their identifiers have in BiGG, VMH, KEGG or MetaCyc, so a group may be only a fragment of its pathway.

1. Lactose galactohydrolase (rxn00816_c0), EC 3.2.1.108, 3.2.1.23
   H2O + LACT ⇌ D-Glucose + Galactose  (cytosol)
   Genes: HORE_RS10590

2. Maltodextrin glucosidase (maltopentaose) (rxn08934_c0)
   H2O + Maltopentaose ⇌ D-Glucose + Maltotetraose  (cytosol)
   Genes: HORE_RS11675 and HORE_RS04975

3. Maltodextrin glucosidase (maltohexaose) (rxn08935_c0)
   H2O + Maltohexaose ⇌ D-Glucose + Maltopentaose  (cytosol)
   Genes: HORE_RS11675 and HORE_RS04975

4. Maltodextrin glucosidase (maltotetraose) (rxn08933_c0)
   H2O + Maltotetraose ⇌ D-Glucose + Amylotriose  (cytosol)
   Genes: HORE_RS11675 and HORE_RS04975

5. Maltodextrin glucosidase (maltoheptaose) (rxn08936_c0)
   H2O + Maltoheptaose ⇌ D-Glucose + Maltohexaose  (cytosol)
   Genes: HORE_RS11675 and HORE_RS04975

Genes: HORE_RS11675, HORE_RS04975, HORE_RS10590